# Cardiolipin Biosynthesis CL(18:2(9Z,12Z)/14:0/20:5(5Z,8Z,11Z,14Z,17Z)/20:5(5Z,8Z,11Z,14Z,17Z)) (SMP0216776)

Organism: Homo sapiens
Category: Metabolite Pathway / Metabolic

## Description
Cardiolipin (CL) is an important component of the inner mitochondrial membrane where it constitutes about 20% of the total lipid composition. It is essential for the optimal function of numerous enzymes that are involved in mitochondrial energy metabolism (Wikipedia). Cardiolipin biosynthesis occurs mainly in the mitochondria, but there also exists an alternative synthesis route for CDP-diacylglycerol that takes place in the endoplasmic reticulum. This second route may supplement this pathway. All membrane-localized enzymes are coloured dark green in the image. First, dihydroxyacetone phosphate (or glycerone phosphate) from glycolysis is used by the cytosolic enzyme glycerol-3-phosphate dehydrogenase [NAD(+)] to synthesize sn-glycerol 3-phosphate. Second, the mitochondrial outer membrane enzyme glycerol-3-phosphate acyltransferase esterifies an acyl-group to the sn-1 position of sn-glycerol 3-phosphate to form 1-acyl-sn-glycerol 3-phosphate (lysophosphatidic acid or LPA). Third, the enzyme 1-acyl-sn-glycerol-3-phosphate acyltransferase converts LPA into phosphatidic acid (PA or 1,2-diacyl-sn-glycerol 3-phosphate) by esterifying an acyl-group to the sn-2 position of the glycerol backbone. PA is then transferred to the inner mitochondrial membrane to continue cardiolipin synthesis. Fourth, magnesium-dependent phosphatidate cytidylyltransferase catalyzes the conversion of PA into CDP-diacylglycerol. Fifth, CDP-diacylglycerol--glycerol-3-phosphate 3-phosphatidyltransferase synthesizes phosphatidylglycerophosphate (PGP). Sixth, phosphatidylglycerophosphatase and protein-tyrosine phosphatase dephosphorylates PGP to form phosphatidylglycerol (PG). Last, cardiolipin synthase catalyzes the synthesis of cardiolipin by transferring a phosphatidyl group from a second CDP-diacylglycerol to PG. It requires a divalent metal cation cofactor.

## References
PMID 16678169, PMID 21173190, PMID 22409430, PMID 16460752, PMID 24549054, PMID 7772607, PMID 14702039, PMID 17974005